One subsystem of ecoli_cf_base (nlarusstone/cf_fba), a genome-scale metabolic model of Escherichia coli str. K-12 substr. MG1655: 9 reactions and 10 genes.
The model file names no subsystems; reactions are grouped by the subsystem or pathway that their identifiers have in BiGG, VMH, KEGG or MetaCyc, so a group may be only a fragment of its pathway.

1. Glycolaldehyde dehydrogenase, EC 1.2.1.21
   Glycolaldehyde + H2O + NAD+ -> Glycolate + 2 H+ + NADH  (cytoplasm)
   Genes: aldA

2. Aminomethyltransferase, EC 2.1.2.10
   5-Formyltetrahydrofolate + H+ -> H2O + 5,10-Methenyltetrahydrofolate  (cytoplasm)
   Genes: fau

3. methenyltetrahydrofolate cyclohydrolase, EC 1.5.1.15, 3.5.4.9
   H2O + 5,10-Methenyltetrahydrofolate <-> 10-Formyltetrahydrofolate + H+  (cytoplasm)
   Genes: folD

4. formyltetrahydrofolate deformylase, EC 3.5.1.10
   10-Formyltetrahydrofolate + H2O -> Formate + H+ + 5,6,7,8-Tetrahydrofolate  (cytoplasm)
   Genes: purU

5. formate-tetrahydrofolate ligase, EC 6.3.4.3
   ATP + Formate + 5,6,7,8-Tetrahydrofolate -> 10-Formyltetrahydrofolate + ADP + Phosphate  (cytoplasm)

6. Glycine Cleavage System, EC 1.4.4.2, 1.8.1.4, 2.1.2.10
   Glycine + NAD+ + 5,6,7,8-Tetrahydrofolate -> CO2 + 5,10-Methylenetetrahydrofolate + NADH + Ammonium  (cytoplasm)
   Genes: gcvH and gcvP and gcvT and lpd

7. methylenetetrahydrofolate dehydrogenase (NADP), EC 1.5.1.5
   5,10-Methylenetetrahydrofolate + NADP+ <-> 5,10-Methenyltetrahydrofolate + NADPH  (cytoplasm)
   Genes: folD

8. Tetrahydrofolate aminomethyltransferase, EC 2.1.2.10
   H2O + 5,10-Methenyltetrahydrofolate -> 5-Formyltetrahydrofolate + H+  (cytoplasm)
   Genes: glyA

9. 5,10-methylenetetrahydrofolate reductase (NADH), EC 1.5.1.20
   2 H+ + 5,10-Methylenetetrahydrofolate + NADH -> 5-Methyltetrahydrofolate + NAD+  (cytoplasm)
   Genes: metF

Genes: fau, purU, aldA, gcvH, gcvP, gcvT, lpd, folD, metF, glyA

Subsystem: Folate Metabolism